Mergem of  translated to metanetx (mergem v1.1.0) (natJimenez/eukaryo_methods): tRNA methylation (yeast)
Organism: an organism or community that the file does not name
15 reactions and 19 genes.

- S-adenosyl-L-methionine + a cytosine34 in tRNA precursor -> S-adenosyl-L-homocysteine + a 5 methylcytosine34 in tRNA precursor + H+ in the cytosol. tRNA (cytosine-5-)-methyltransferase, encoded by gp_EGW__ZERO____TWO____ZERO____FOUR____SIX______FOUR____SIX______ONE__ or gp_EGW__ONE____ONE____SIX____ZERO____ZERO______FOUR____SIX______ONE__ or gp_EGV__NINE____SIX____SEVEN____SIX____THREE______FOUR____SIX______ONE__ or gp_EGW__ZERO____TWO____ZERO____FIVE____SIX______FOUR____SIX______ONE__ or gp_EGV__NINE____FIVE____ZERO____ZERO____ZERO______FOUR____SIX______ONE__.
- S-adenosyl-L-methionine + a cytosine40 in tRNA precursor -> S-adenosyl-L-homocysteine + a 5 methylcytosine40 in tRNA precursor + H+ in the cytosol. tRNA (cytosine-5-)-methyltransferase, encoded by gp_EGW__ZERO____TWO____ZERO____FOUR____SIX______FOUR____SIX______ONE__ or gp_EGW__ONE____ONE____SIX____ZERO____ZERO______FOUR____SIX______ONE__ or gp_EGV__NINE____SIX____SEVEN____SIX____THREE______FOUR____SIX______ONE__ or gp_EGW__ZERO____TWO____ZERO____FIVE____SIX______FOUR____SIX______ONE__ or gp_EGV__NINE____FIVE____ZERO____ZERO____ZERO______FOUR____SIX______ONE__.
- S-adenosyl-L-methionine + a cytosine48 in tRNA -> S-adenosyl-L-homocysteine + a 5-methylcytosine48 in tRNA + H+ in the cytosol. tRNA (cytosine-5-)-methyltransferase, encoded by gp_EGW__ZERO____TWO____ZERO____FOUR____SIX______FOUR____SIX______ONE__ or gp_EGW__ONE____ONE____SIX____ZERO____ZERO______FOUR____SIX______ONE__ or gp_EGV__NINE____SIX____SEVEN____SIX____THREE______FOUR____SIX______ONE__ or gp_EGW__ZERO____TWO____ZERO____FIVE____SIX______FOUR____SIX______ONE__ or gp_EGV__NINE____FIVE____ZERO____ZERO____ZERO______FOUR____SIX______ONE__.
- S-adenosyl-L-methionine + a cytosine49 in tRNA -> S-adenosyl-L-homocysteine + a 5-methylcytosine49 in tRNA + H+ in the cytosol. tRNA (cytosine-5-)-methyltransferase, encoded by gp_EGW__ZERO____TWO____ZERO____FOUR____SIX______FOUR____SIX______ONE__ or gp_EGW__ONE____ONE____SIX____ZERO____ZERO______FOUR____SIX______ONE__ or gp_EGV__NINE____SIX____SEVEN____SIX____THREE______FOUR____SIX______ONE__ or gp_EGW__ZERO____TWO____ZERO____FIVE____SIX______FOUR____SIX______ONE__ or gp_EGV__NINE____FIVE____ZERO____ZERO____ZERO______FOUR____SIX______ONE__.
- S-adenosyl-L-methionine + a guanosine34 in tRNA -> a 2'-O-methylguanosine34 in tRNA + S-adenosyl-L-homocysteine + H+ in the cytosol. tRNA (cytidine32/guanosine34-2'-O)-methyltransferase, encoded by gp_EGW__ZERO____SIX____ONE____ONE____SIX______FOUR____SIX______ONE__.
- S-adenosyl-L-methionine + a uridine44 in tRNAser -> a 2'-O-methyluridine44 in tRNAser + S-adenosyl-L-homocysteine + H+ in the cytosol. tRNASer (uridine44-2′-O)-methyltransferase, encoded by gp_EGV__NINE____ONE____FIVE____NINE____SEVEN______FOUR____SIX______ONE__ or gp_EGV__NINE____ONE____FIVE____NINE____SIX______FOUR____SIX______ONE__ or gp_EGV__NINE____ONE____FIVE____NINE____EIGHT______FOUR____SIX______ONE__.
- S-adenosyl-L-methionine + a guanine10 in tRNA -> an N2-methylguanine10 in tRNA + S-adenosyl-L-homocysteine + H+ in the cytosol. tRNA (guanine10-N2)-monomethyltransferase, encoded by gp_EGW__ZERO____SIX____EIGHT____FOUR____NINE______FOUR____SIX______ONE__.
- S-adenosyl-L-methionine + a guanine26 in tRNA -> an N2-methylguanine26 in tRNA + S-adenosyl-L-homocysteine + H+ in the cytosol. tRNA (guanine26-N2)-methyltransferase, encoded by gp_EGW__ZERO____ZERO____SIX____TWO____THREE______FOUR____SIX______ONE__ or gp_EGV__NINE____FOUR____FIVE____NINE____ZERO______FOUR____SIX______ONE__.
- S-adenosyl-L-methionine + an N2-methylguanine26 in tRNA -> S-adenosyl-L-homocysteine + an N2dimethylguanine26 in tRNA + H+ in the cytosol. tRNA (N2-methylguanine26-N2)-methyltransferase, encoded by gp_EGW__ZERO____ZERO____SIX____TWO____THREE______FOUR____SIX______ONE__ or gp_EGV__NINE____FOUR____FIVE____NINE____ZERO______FOUR____SIX______ONE__.
- S-adenosyl-L-methionine + a carboxymethyluridine34 in tRNA -> a 5-(2-methoxy-2-oxoethyl)uridine34 in tRNA + S-adenosyl-L-homocysteine in the cytosol. tRNA (carboxymethyluridine34-5-O)-methyltransferase, encoded by gp_EGW__ZERO____ONE____THREE____FIVE____THREE______FOUR____SIX______ONE__ or gp_EGV__NINE____SIX____FOUR____FOUR____FOUR______FOUR____SIX______ONE__.
- S-adenosyl-L-methionine + an adenine58 in tRNA -> S-adenosyl-L-homocysteine + an N1-methyladenine58 in tRNA + H+ in the cytosol. tRNA (adenine58-N1)-methyltransferase, encoded by gp_EGV__NINE____FOUR____EIGHT____EIGHT____TWO______FOUR____SIX______ONE__.
- S-adenosyl-L-methionine + a cytidine4 in tRNAPro -> S-adenosyl-L-homocysteine + a 2'-O-methylcytidine4 in tRNAPro + H+ in the cytosol. cytidine4 in tRNAPro 2'-O-methyltransferase, encoded by gp_EGW__ONE____FOUR____NINE____SIX____ZERO______FOUR____SIX______ONE__ or gp_EGW__ONE____FIVE____THREE____ONE____TWO______FOUR____SIX______ONE__.
- S-adenosyl-L-methionine + a cytidine4 in tRNAGly -> S-adenosyl-L-homocysteine + a 2'-O-methylcytidine4 in tRNAGly(GCC) + H+ in the cytosol. cytidine4 in tRNAGly(GCC) 2'-O-methyltransferase, encoded by gp_EGW__ONE____FOUR____NINE____SIX____ZERO______FOUR____SIX______ONE__ or gp_EGW__ONE____FIVE____THREE____ONE____TWO______FOUR____SIX______ONE__.
- S-adenosyl-L-methionine + an adenosine4 in tRNAHis -> S-adenosyl-L-homocysteine + a 2'-O-methyladenosine4 in tRNAHis + H+ in the cytosol. adenosine4 in tRNAHis 2'-O-methyltransferase, encoded by gp_EGW__ONE____FOUR____NINE____SIX____ZERO______FOUR____SIX______ONE__ or gp_EGW__ONE____FIVE____THREE____ONE____TWO______FOUR____SIX______ONE__.
- S-adenosyl-L-methionine + guanine37 in tRNAPhe -> an N1-methylguanine37 in tRNAPhe + S-adenosyl-L-homocysteine + H+ in the cytosol. tRNA (guanine37-N1)-methyltransferase, encoded by gp_EGW__ONE____FOUR____ONE____ONE____THREE______FOUR____SIX______ONE__ or gp_EGV__NINE____EIGHT____ONE____ZERO____ZERO______FOUR____SIX______ONE__.

Genes: gp_EGW__ZERO____TWO____ZERO____FOUR____SIX______FOUR____SIX______ONE__, gp_EGW__ONE____ONE____SIX____ZERO____ZERO______FOUR____SIX______ONE__, gp_EGV__NINE____SIX____SEVEN____SIX____THREE______FOUR____SIX______ONE__, gp_EGW__ZERO____TWO____ZERO____FIVE____SIX______FOUR____SIX______ONE__, gp_EGV__NINE____FIVE____ZERO____ZERO____ZERO______FOUR____SIX______ONE__, gp_EGW__ZERO____SIX____ONE____ONE____SIX______FOUR____SIX______ONE__, gp_EGV__NINE____ONE____FIVE____NINE____SEVEN______FOUR____SIX______ONE__, gp_EGV__NINE____ONE____FIVE____NINE____SIX______FOUR____SIX______ONE__, gp_EGV__NINE____ONE____FIVE____NINE____EIGHT______FOUR____SIX______ONE__, gp_EGW__ZERO____SIX____EIGHT____FOUR____NINE______FOUR____SIX______ONE__, gp_EGW__ZERO____ZERO____SIX____TWO____THREE______FOUR____SIX______ONE__, gp_EGV__NINE____FOUR____FIVE____NINE____ZERO______FOUR____SIX______ONE__, gp_EGW__ZERO____ONE____THREE____FIVE____THREE______FOUR____SIX______ONE__, gp_EGV__NINE____SIX____FOUR____FOUR____FOUR______FOUR____SIX______ONE__, gp_EGV__NINE____FOUR____EIGHT____EIGHT____TWO______FOUR____SIX______ONE__, gp_EGW__ONE____FOUR____NINE____SIX____ZERO______FOUR____SIX______ONE__, gp_EGW__ONE____FIVE____THREE____ONE____TWO______FOUR____SIX______ONE__, gp_EGW__ONE____FOUR____ONE____ONE____THREE______FOUR____SIX______ONE__, gp_EGV__NINE____EIGHT____ONE____ZERO____ZERO______FOUR____SIX______ONE__